Linum_usitatissimum_SEED_model (dengxiao01/model_contorl): Glycine, serine and threonine metabolism
Organism: Linum usitatissimum
24 reactions and 48 genes.
The model file names no subsystems; reactions are grouped by the subsystem or pathway that their identifiers have in BiGG, VMH, KEGG or MetaCyc, so a group may be only a fragment of its pathway.

reaction | equation | compartment | EC | gene rule | PMID
rxn00275_d0: Glycine:2-oxoglutarate aminotransferase | 2-Oxoglutarate + Glycine <=> L-Glutamate + Glyoxalate | stroma_0 | 2.6.1.4, 2.6.1.44 | (Lus10036850 or Lus10026692 or Lus10004623 or Lus10006203) or (Lus10026692 or Lus10004480 or Lus10004623 or Lus10022424 or Lus10009710 or Lus10006203 or Lus10029922 or Lus10036850 or Lus10009086 or Lus10025262) | -
rxn02914_d0: 3-Phosphoserine:2-oxoglutarate aminotransferase | 2-Oxoglutarate + phosphoserine <=> L-Glutamate + 3-Phosphonooxypyruvate | stroma_0 | 2.6.1.52 | Lus10039587 or Lus10005333 | -
rxn01101_d0: 3-Phospho-D-glycerate:NAD+ 2-oxidoreductase | NAD + 3-Phosphoglycerate <=> NADH + H+ + 3-Phosphonooxypyruvate | stroma_0 | 1.1.1.95 | Lus10035758 | -
rxn00275_m0: Glycine:2-oxoglutarate aminotransferase | 2-Oxoglutarate + Glycine <=> L-Glutamate + Glyoxalate | mitochondria_0 | 2.6.1.4, 2.6.1.44 | Lus10026692 or Lus10004480 or Lus10004623 or Lus10022424 or Lus10009710 or Lus10006203 or Lus10029922 or Lus10036850 or Lus10009086 or Lus10025262 | -
rxn00337_d0: ATP:L-aspartate 4-phosphotransferase | ATP + L-Aspartate <=> ADP + 4-Phospho-L-aspartate | stroma_0 | 2.7.2.4 | Lus10041071 or Lus10012568 or Lus10030339 or Lus10041523 | -
rxn01643_d0: L-Aspartate-4-semialdehyde:NADP+ oxidoreductase (phosphorylating) | NADP + Phosphate + L-Aspartate4-semialdehyde <=> NADPH + H+ + 4-Phospho-L-aspartate | stroma_0 | 1.2.1.11 | Lus10030759 or Lus10013239 | -
rxn00420_d0: O phospho L serine phosphohydrolase d0 | H2O + phosphoserine <=> Phosphate + L-Serine | stroma_0 | 3.1.3.3 | Lus10021156 or Lus10017851 or Lus10040521 or Lus10034686 | -
rxn00692_d0: 5,10-Methylenetetrahydrofolate:glycine hydroxymethyltransferase | H2O + Glycine + 5-10-Methylenetetrahydrofolate <=> L-Serine + Tetrahydrofolate | stroma_0 | 2.1.2.1 | Lus10022557 or Lus10042923 or Lus10039629 or Lus10005916 or Lus10043157 or Lus10032592 or Lus10028218 or Lus10029559 or Lus10022391 or Lus10015471 or Lus10019942 | -
rxn00541_c0: L threonine acetaldehyde lyase glycine forming | L-Threonine <=> Glycine + Acetaldehyde | cytosol_0 | 4.1.2.5 | (Lus10000556 or Lus10014658) or (Lus10000556 or Lus10014658) | -
rxn00692_c0: 5,10-Methylenetetrahydrofolate:glycine hydroxymethyltransferase | H2O + Glycine + 5-10-Methylenetetrahydrofolate <=> L-Serine + Tetrahydrofolate | cytosol_0 | 2.1.2.1 | Lus10022557 or Lus10042923 or Lus10039629 or Lus10005916 or Lus10043157 or Lus10032592 or Lus10028218 or Lus10029559 or Lus10022391 or Lus10015471 or Lus10019942 | -
rxn00425_c0: serine racemase | L-Serine <=> D-Serine | cytosol_0 | 5.1.1.10, 5.1.1.18 | Lus10008490 | -
rxn00166_c0: D-serine ammonia-lyase | D-Serine => NH3 + Pyruvate | cytosol_0 | 4.3.1.18 | Lus10008490 | -
rxn00692_m0: 5,10-Methylenetetrahydrofolate:glycine hydroxymethyltransferase | H2O + Glycine + 5-10-Methylenetetrahydrofolate <=> L-Serine + Tetrahydrofolate | mitochondria_0 | 2.1.2.1 | Lus10022557 or Lus10042923 or Lus10039629 or Lus10005916 or Lus10043157 or Lus10032592 or Lus10028218 or Lus10029559 or Lus10022391 or Lus10015471 or Lus10019942 | -
rxn01011_d0: D Glycerate NAD plus 2 oxidoreductase d0 | NAD + Glycerate <=> NADH + H+ + Hydroxypyruvate | stroma_0 | 1.1.1.26, 1.1.1.29, 1.1.1.81 | Lus10014115 or Lus10019793 | -
rxn01011_x0: D Glycerate NAD plus 2 oxidoreductase x0 | NAD + Glycerate <=> NADH + H+ + Hydroxypyruvate | peroxisome_0 | 1.1.1.26, 1.1.1.29, 1.1.1.81 | Lus10014115 or Lus10019793 | -
rxn00424_x0: L-Serine:glyoxylate aminotransferase | Glyoxalate + L-Serine <=> Glycine + Hydroxypyruvate | peroxisome_0 | 2.6.1.45 | Lus10022424 or Lus10009710 | -
rxn00275_x0: Glycine:2-oxoglutarate aminotransferase | 2-Oxoglutarate + Glycine <=> L-Glutamate + Glyoxalate | peroxisome_0 | 2.6.1.4, 2.6.1.44 | (Lus10036850 or Lus10026692 or Lus10004623 or Lus10006203) or (Lus10026692 or Lus10004480 or Lus10004623 or Lus10022424 or Lus10009710 or Lus10006203 or Lus10029922 or Lus10036850 or Lus10009086 or Lus10025262) | -
rxn01102_d0: ATP:(R)-glycerate 3-phosphotransferase | ATP + Glycerate => ADP + H+ + 3-Phosphoglycerate | stroma_0 | 2.7.1.31 | Lus10018910 | -
rxn01301_d0: L-Homoserine:NAD+ oxidoreductase | NAD + L-Homoserine <=> NADH + H+ + L-Aspartate4-semialdehyde | stroma_0 | 1.1.1.3 | (Lus10041071 or Lus10012568 or Lus10030339 or Lus10041523) or (Lus10041071 or Lus10030339) | -
rxn01302_d0: L-Homoserine:NADP+ oxidoreductase | NADP + L-Homoserine <=> NADPH + H+ + L-Aspartate4-semialdehyde | stroma_0 | 1.1.1.3 | (Lus10041071 or Lus10012568 or Lus10030339 or Lus10041523) or (Lus10041071 or Lus10030339) | -
rxn01643_c0: L-Aspartate-4-semialdehyde:NADP+ oxidoreductase (phosphorylating) | NADP + Phosphate + L-Aspartate4-semialdehyde <=> NADPH + H+ + 4-Phospho-L-aspartate | cytosol_0 | 1.2.1.11 | Lus10030759 or Lus10013239 | -
rxn19905_d0: homoserine kinase d0 | ATP + L-Homoserine => ADP + H+ + O-Phospho-L-homoserine | stroma_0 | 2.7.1.39 | Lus10001387 or Lus10022990 | -
rxn01069_d0: O phospho L homoserine phosphate lyase adding waterL threonine forming d0 | H2O + O-Phospho-L-homoserine <=> Phosphate + L-Threonine | stroma_0 | 4.2.3.1, 4.2.99.2 | Lus10008462 or Lus10003317 | -
rxn00737_d0: L threonine ammonia lyase 2 oxobutanoate forming d0 | L-Threonine => NH3 + 2-Oxobutyrate | stroma_0 | 4.3.1.19 | Lus10023884 or Lus10014390 or Lus10005369 or Lus10027728 | -